Pathway: Ribosome - Buchnera aphidicola (Aphis glycines)
KEGG pathway baph03010
Organism: Buchnera aphidicola (Aphis glycines) (Prokaryotes > Bacteria > Enterobacteria > Buchnera)
Derived from the reference map by orthology, which does not show that the pathway is active here.
Class: Genetic Information Processing > Translation

## Genes
  IX46_01280: 16S ribosomal RNA [K01977]
  IX46_02535: 23S ribosomal RNA [K01980]
  IX46_02530: 5S ribosomal RNA [K01985]
  rpsA (IX46_01605): 30S ribosomal protein S1 [K02945]
  IX46_01205: 30S ribosomal protein S2 [K02967]
  IX46_02670: 30S ribosomal protein S3 [K02982]
  IX46_02580: 30S ribosomal protein S4 [K02986]
  IX46_02615: 30S ribosomal protein S5 [K02988]
  IX46_02915: 30S ribosomal protein S6 [K02990]
  IX46_02720: 30S ribosomal protein S7 [K02992]
  IX46_02630: 30S ribosomal protein S8 [K02994]
  IX46_02005: 30S ribosomal protein S9 [K02996]
  rpsJ (IX46_02705): 30S ribosomal protein S10 [K02946]
  IX46_02585: 30S ribosomal protein S11 [K02948]
  IX46_02725: 30S ribosomal protein S12 [K02950]
  IX46_02590: 30S ribosomal protein S13 [K02952]
  rpsN (IX46_02635): 30S ribosomal protein S14 [K02954]
  IX46_01925: 30S ribosomal protein S15 [K02956]
  IX46_02030: 30S ribosomal protein S16 [K02959]
  IX46_02655: 30S ribosomal protein S17 [K02961]
  rpsR (IX46_02910): 30S ribosomal protein S18 [K02963]
  IX46_02680: 30S ribosomal protein S19 [K02965]
  rpsT (IX46_00785): 30S ribosomal protein S20 [K02968]
  rpsU (IX46_00295): 30S ribosomal protein S21 [K02970]
  IX46_00195: 50S ribosomal protein L1 [K02863]
  IX46_02685: 50S ribosomal protein L2 [K02886]
  IX46_02700: 50S ribosomal protein L3 [K02906]
  rplD (IX46_02695): 50S ribosomal protein L4 [K02926]
  IX46_02640: 50S ribosomal protein L5 [K02931]
  IX46_02625: 50S ribosomal protein L6 [K02933]
  rplI (IX46_02905): 50S ribosomal protein L9 [K02939]
  IX46_00190: 50S ribosomal protein L10 [K02864]
  IX46_00200: 50S ribosomal protein L11 [K02867]
  IX46_00185: 50S ribosomal protein L7/L12 [K02935]
  IX46_02010: 50S ribosomal protein L13 [K02871]
  IX46_02650: 50S ribosomal protein L14 [K02874]
  IX46_02605: 50S ribosomal protein L15 [K02876]
  IX46_02665: 50S ribosomal protein L16 [K02878]
  IX46_02570: 50S ribosomal protein L17 [K02879]
  IX46_02620: 50S ribosomal protein L18 [K02881]
  IX46_02045: 50S ribosomal protein L19 [K02884]
  rplT (IX46_00665): 50S ribosomal protein L20 [K02887]
  rplU (IX46_01990): 50S ribosomal protein L21 [K02888]
  IX46_02675: 50S ribosomal protein L22 [K02890]
  IX46_02690: 50S ribosomal protein L23 [K02892]
  rplX (IX46_02645): 50S ribosomal protein L24 [K02895]
  IX46_00720: 50S ribosomal protein L25 [K02897]
  rpmA (IX46_01995): 50S ribosomal protein L27 [K02899]
  IX46_00440: 50S ribosomal protein L28 [K02902]
  IX46_02660: 50S ribosomal protein L29 [K02904]
  rpmD (IX46_02610): 50S ribosomal protein L30 [K02907]
  rpmE (IX46_02975): 50S ribosomal protein L31 [K02909]
  IX46_01805: 50S ribosomal protein L32 [K02911]
  rpmG (IX46_00435): 50S ribosomal protein L33 [K02913]
  rpmH (IX46_00065): 50S ribosomal protein L34 [K02914]
  IX46_00660: 50S ribosomal protein L35 [K02916]
  IX46_02595: 50S ribosomal protein L36 [K02919]
